A KEGG organism pathway
Organism: Peribacillus sp. R9-11 (Prokaryotes > Bacteria > Bacilli > Peribacillus) (part 2 of 3)
Projected from a reference pathway through KEGG orthologs, so not all of it need apply to this organism.

Reaction sequence 17
4) 5-Aminolevulinate <=> Porphobilinogen. Reaction R00036 (hemB), as in step 3 of reaction sequence 7.
5) Porphobilinogen <=> Hydroxymethylbilane. Reaction R00084 (hemC), as in step 4 of reaction sequence 7.
6) Hydroxymethylbilane <=> Uroporphyrinogen III. Reaction R03165 (RE409_20150, RE409_21280, cobA), as in step 5 of reaction sequence 7.
7) Uroporphyrinogen III <=> Coproporphyrinogen III. Uroporphyrinogen III <=> Coproporphyrinogen III + 4 CO2 (R03197, EC 4.1.1.37). Catalysed by uroporphyrinogen decarboxylase: hemE (RE409_06490).
8) Coproporphyrinogen III <=> Protoporphyrinogen IX. Coproporphyrinogen III + 2 S-Adenosyl-L-methionine <=> Protoporphyrinogen IX + 2 CO2 + 2 L-Methionine + 2 5'-Deoxyadenosine (R06895, EC 1.3.98.3). Catalysed by oxygen-independent coproporphyrinogen III oxidase: hemW (RE409_19230).
9) Protoporphyrinogen IX <=> Protoporphyrin. Protoporphyrinogen IX + 3 Oxygen <=> Protoporphyrin + 3 Hydrogen peroxide (R03222, EC 1.3.3.4). Catalysed by protoporphyrinogen/coproporphyrinogen III oxidase: RE409_01225.
10) Protoporphyrin <=> Heme. Protoporphyrin + Fe2+ <=> Heme + 2 H+ (R00310, EC 4.98.1.1). Catalysed by protoporphyrin/coproporphyrin ferrochelatase: hemH (RE409_06495).

Reaction sequence 18 (genes listed for only part of it)
1) Ammonia <=> L-Glutamine. ATP + L-Glutamate + Ammonia <=> ADP + Orthophosphate + L-Glutamine (R00253, EC 6.3.1.2). Catalysed by glutamine synthetase: glnA (RE409_09415), RE409_14485.
2) L-Glutamine <=> Carbamoyl phosphate. 2 ATP + L-Glutamine + HCO3- + H2O <=> 2 ADP + Orthophosphate + L-Glutamate + Carbamoyl phosphate (R00575, EC 6.3.5.5). Catalysed by carbamoyl-phosphate synthase large subunit: RE409_06785, carB (RE409_08430); carbamoyl-phosphate synthase small subunit: RE409_06780, RE409_08425.
3) Carbamoyl phosphate <=> L-Citrulline. Carbamoyl phosphate + L-Ornithine <=> Orthophosphate + L-Citrulline (R01398, EC 2.1.3.3). Catalysed by ornithine carbamoyltransferase: argF (RE409_06790).
4) L-Citrulline <=> N-(L-Arginino)succinate. ATP + L-Citrulline + L-Aspartate <=> AMP + Diphosphate + N-(L-Arginino)succinate (R01954, EC 6.3.4.5). Catalysed by argininosuccinate synthase: RE409_20850.
5) N-(L-Arginino)succinate <=> L-Arginine. N-(L-Arginino)succinate <=> Fumarate + L-Arginine (R01086, EC 4.3.2.1). Catalysed by argininosuccinate lyase: argH (RE409_03015), argH (RE409_20845).
6) L-Arginine <=> CO2 + Ammonia. Reaction R13308. No gene is listed for this step.

Reaction sequence 19
1) Chorismate <=> Prephenate (R01715, EC 5.4.99.5). Catalysed by chorismate mutase: aroH (RE409_17915); chorismate mutase: RE409_20010; 3-deoxy-7-phosphoheptulonate synthase / chorismate mutase: RE409_21035.
2) Prephenate <=> Phenylpyruvate. Prephenate <=> Phenylpyruvate + H2O + CO2 (R01373, EC 4.2.1.51, 4.2.1.91). Catalysed by cyclohexadienyl dehydratase: RE409_23100; prephenate dehydratase: pheA (RE409_20005).
3) Phenylpyruvate <=> L-Phenylalanine. L-Phenylalanine + 2-Oxoglutarate <=> Phenylpyruvate + L-Glutamate (R00694, EC 2.6.1.1, 2.6.1.9). Catalysed by aspartate aminotransferase: RE409_17780; histidinol-phosphate aminotransferase: hisC.

Reaction sequence 20 (genes listed for only part of it)
1) D-Glucose 1-phosphate <=> ADP-glucose. ATP + D-Glucose 1-phosphate <=> Diphosphate + ADP-glucose (R00948, EC 2.7.7.27). Catalysed by glucose-1-phosphate adenylyltransferase: glgD (RE409_15430), RE409_15435.
2) ADP-glucose <=> Amylose. ADP-glucose + Amylose <=> ADP + Amylose (R02421, EC 2.4.1.21). Catalysed by starch synthase: glgA (RE409_15425).
3) Amylose <=> Starch (R02110, EC 2.4.1.18). Catalysed by 1,4-alpha-glucan branching enzyme: glgB (RE409_15440).
4) Starch <=> Maltodextrin. Reaction R11261. No gene is listed for this step.
5) Maltodextrin <=> 1-alpha-D-[(1->4)-alpha-D-Glucosyl](n-1)-alpha-D-glucopyranoside. Reaction R01824. No gene is listed for this step.
6) 1-alpha-D-[(1->4)-alpha-D-Glucosyl](n-1)-alpha-D-glucopyranoside <=> alpha,alpha-Trehalose. Reaction R11256. No gene is listed for this step.

Further reactions
* trans,trans-Farnesyl diphosphate <=> Presqualene diphosphate. 2 trans,trans-Farnesyl diphosphate <=> Diphosphate + Presqualene diphosphate (R00702, EC 2.5.1.21). Catalysed by farnesyl-diphosphate farnesyltransferase: RE409_18455.
* Presqualene diphosphate <=> Squalene. Presqualene diphosphate + NADPH + H+ <=> Diphosphate + Squalene + NADP+ (R02872, EC 2.5.1.21). Catalysed by farnesyl-diphosphate farnesyltransferase: RE409_18455.
* 3-Oxo-OPC8-CoA <=> OPC6-CoA. OPC6-CoA + Acetyl-CoA <=> CoA + 3-Oxo-OPC8-CoA (R07891, EC 2.3.1.16). Catalysed by acetyl-CoA acyltransferase: RE409_03485, RE409_25495.
* 3-Oxo-OPC6-CoA <=> OPC4-CoA. OPC4-CoA + Acetyl-CoA <=> CoA + 3-Oxo-OPC6-CoA (R07895, EC 2.3.1.16). Catalysed by acetyl-CoA acyltransferase: RE409_03485, RE409_25495.
* 3-Oxo-OPC4-CoA <=> (+)-7-Isojasmonic acid CoA. (+)-7-Isojasmonic acid CoA + Acetyl-CoA <=> CoA + 3-Oxo-OPC4-CoA (R07899, EC 2.3.1.16). Catalysed by acetyl-CoA acyltransferase: RE409_03485, RE409_25495.
* Acetyl-CoA <=> Acetoacetyl-CoA. 2 Acetyl-CoA <=> CoA + Acetoacetyl-CoA (R00238, EC 2.3.1.16, 2.3.1.9). Catalysed by acetyl-CoA C-acetyltransferase: RE409_10685, RE409_10695, RE409_12775, RE409_21200, RE409_22330, RE409_26815, RE409_28200; acetyl-CoA acyltransferase: RE409_03485, RE409_25495.
* trans-Anhydromevalonate 5-phosphate <=> Isopentenyl phosphate. trans-Anhydromevalonate 5-phosphate <=> Isopentenyl phosphate + CO2 (R12895, EC 4.1.1.126). Catalysed by flavin prenyltransferase: RE409_28245.
* (5S,6S)-6-Amino-5-hydroxycyclohexa-1,3-diene-1-carboxylate <=> (1R,6S)-6-Amino-5-oxocyclohex-2-ene-1-carboxylate (R09707, EC 5.3.3.17). Catalysed by trans-2,3-dihydro-3-hydroxyanthranilate isomerase: RE409_17310.
* Glycolate + Oxygen <=> Glyoxylate + Hydrogen peroxide (R00475, EC 1.1.3.15). Catalysed by glycolate dehydrogenase FAD-linked subunit: RE409_11060, glcD (RE409_20565); glycolate dehydrogenase iron-sulfur subunit: RE409_11055, RE409_20560.
* Hydrogen peroxide <=> Oxygen. 2 Hydrogen peroxide <=> Oxygen + 2 H2O (R00009, EC 1.11.1.6). Catalysed by catalase: RE409_06040, RE409_17045, katA (RE409_24890), RE409_26020, RE409_27500.
* Glyoxylate + L-Glutamate <=> 2-Oxoglutarate + Glycine. Glycine + 2-Oxoglutarate <=> Glyoxylate + L-Glutamate (R00372, EC 2.6.1.-). Catalysed by 2-aminoadipate transaminase: RE409_14455.
* Glycine <=> L-Serine. 5,10-Methylenetetrahydrofolate + Glycine + H2O <=> Tetrahydrofolate + L-Serine (R00945, EC 2.1.2.1). Catalysed by glycine hydroxymethyltransferase: glyA (RE409_14735), glyA (RE409_26610).
* Hydroxypyruvate <=> D-Glycerate. D-Glycerate + NAD+ <=> Hydroxypyruvate + NADH + H+ (R01388, EC 1.1.1.26, 1.1.1.81). Catalysed by glyoxylate reductase: RE409_07160; glyoxylate/hydroxypyruvate/2-ketogluconate reductase: RE409_10470.
* Hydroxypyruvate <=> D-Glycerate. D-Glycerate + NADP+ <=> Hydroxypyruvate + NADPH + H+ (R01392, EC 1.1.1.79, 1.1.1.81). Catalysed by glyoxylate/hydroxypyruvate/2-ketogluconate reductase: RE409_10470.
* Glycine <=> Ammonia. Glycine + Tetrahydrofolate + NAD+ <=> 5,10-Methylenetetrahydrofolate + Ammonia + CO2 + NADH + H+ (R01221, EC 1.4.1.27). Catalysed by glycine cleavage system P protein (glycine dehydrogenase) subunit 1: gcvPA (RE409_14710), gcvPA (RE409_18780); glycine cleavage system P protein (glycine dehydrogenase) subunit 2: gcvPB (RE409_14705), gcvPB (RE409_18775); dihydrolipoyl dehydrogenase: lpdA (RE409_05870), lpdA (RE409_07945), lpdA (RE409_13880), lpdA (RE409_14690), lpdA (RE409_18565); glycine cleavage system T protein (aminomethyltransferase): gcvT (RE409_14720), gcvT (RE409_18785); glycine cleavage system H protein: gcvH (RE409_14715), gcvH (RE409_25480).
* 4-Hydroxy-3-polyprenylbenzoate <=> 2-Polyprenylphenol. 2-Polyprenylphenol + CO2 <=> 4-Hydroxy-3-polyprenylbenzoate (R04985, EC 4.1.1.98). Catalysed by flavin prenyltransferase: RE409_28245.
* 2-Methoxy-6-all-trans-polyprenyl-1,4-benzoquinol <=> 5-Methoxy-2-methyl-3-(all-trans-polyprenyl)benzene-1,4-diol. S-Adenosyl-L-methionine + 2-Methoxy-6-all-trans-polyprenyl-1,4-benzoquinol <=> S-Adenosyl-L-homocysteine + 5-Methoxy-2-methyl-3-(all-trans-polyprenyl)benzene-1,4-diol (R09737, EC 2.1.1.201). Catalysed by demethylmenaquinone methyltransferase / 2-methoxy-6-polyprenyl-1,4-benzoquinol methylase: RE409_17945.
* D-Fructose 6-phosphate <=> D-Mannose 6-phosphate. D-Mannose 6-phosphate <=> D-Fructose 6-phosphate (R00772, EC 5.3.1.8). Catalysed by mannose-6-phosphate isomerase: manA (RE409_00955).
* Anthraniloyl-CoA <=> 2-Methylquinolin-4-ol. Anthraniloyl-CoA + 2 Malonyl-CoA <=> 2-Methylquinolin-4-ol + 3 CO2 + 3 CoA (R12049, EC 2.3.1.-). Catalysed by acyl carrier protein: RE409_08595.
* Indoleglycerol phosphate <=> Indole. Indoleglycerol phosphate <=> Indole + D-Glyceraldehyde 3-phosphate (R02340, EC 4.2.1.20). Catalysed by tryptophan synthase alpha chain: trpA; tryptophan synthase beta chain: trpB.
* L-Methionine <=> S-Adenosyl-L-methionine. Orthophosphate + Diphosphate + S-Adenosyl-L-methionine <=> ATP + L-Methionine + H2O (R00177, EC 2.5.1.6). Catalysed by S-adenosylmethionine synthetase: metK (RE409_24230).
* Fe-coproporphyrin III <=> Heme. Fe-coproporphyrin III + 2 Hydrogen peroxide <=> Heme + 2 CO2 + 4 H2O (R11522, EC 1.3.98.5). Catalysed by hydrogen peroxide-dependent heme synthase: RE409_26905.
* L-Arogenate <=> L-Phenylalanine. L-Arogenate <=> L-Phenylalanine + H2O + CO2 (R00691, EC 4.2.1.51, 4.2.1.91). Catalysed by cyclohexadienyl dehydratase: RE409_23100; prephenate dehydratase: pheA.
* Cadaverine => N-Hydroxycadaverine. Cadaverine + FADH2 + Oxygen <=> N-Hydroxycadaverine + FAD + H2O (R13598, EC 1.14.13.-). Catalysed by putrescine/cadaverine/1,3-diaminopropane N-hydroxylase: RE409_27450.
* trans,trans-Farnesyl diphosphate <=> di-trans,poly-cis-Undecaprenyl diphosphate. trans,trans-Farnesyl diphosphate + 8 Isopentenyl diphosphate <=> di-trans,poly-cis-Undecaprenyl diphosphate + 8 Diphosphate (R06447, EC 2.5.1.31). Catalysed by undecaprenyl diphosphate synthase: RE409_08955.
* trans,trans-Farnesyl diphosphate <=> all-trans-Heptaprenyl diphosphate. trans,trans-Farnesyl diphosphate + 4 Isopentenyl diphosphate <=> all-trans-Heptaprenyl diphosphate + 4 Diphosphate (R09247, EC 2.5.1.30). Catalysed by heptaprenyl diphosphate synthase component 1: RE409_17950; heptaprenyl diphosphate synthase component 2: hepT (RE409_17940).
* Acyl-carrier protein + Malonyl-CoA <=> Malonyl-[acyl-carrier protein]. Malonyl-CoA + Acyl-carrier protein <=> CoA + Malonyl-[acyl-carrier protein] (R01626, EC 2.3.1.39). Catalysed by [acyl-carrier-protein] S-malonyltransferase: fabD (RE409_08585).
* Acetyl-CoA <=> Malonyl-CoA. ATP + Acetyl-CoA + HCO3- <=> ADP + Orthophosphate + Malonyl-CoA (R00742, EC 6.4.1.2). Catalysed by acetyl-CoA carboxylase, biotin carboxylase subunit: RE409_04655, RE409_12855, accC (RE409_18655); acetyl-CoA carboxylase carboxyl transferase subunit alpha: accA (RE409_20775), RE409_29935; acetyl-CoA carboxylase carboxyl transferase subunit beta: accD (RE409_20780), accD (RE409_29940); acetyl-CoA carboxylase biotin carboxyl carrier protein: RE409_04650, RE409_12860, accB (RE409_18660).
* Acetaldehyde <=> Acetate. Acetaldehyde + NAD+ + H2O <=> Acetate + NADH + H+ (R00710, EC 1.2.1.3). Catalysed by aldehyde dehydrogenase (NAD+): RE409_05525, RE409_07345, RE409_15890.
* Acetate <=> Acetyl-CoA. ATP + Acetate + CoA <=> AMP + Diphosphate + Acetyl-CoA (R00235, EC 6.2.1.1). Catalysed by acetyl-CoA synthetase: RE409_15270, RE409_20950, acsA (RE409_21010).
* Propanoyl-CoA + Acetyl-CoA <=> 2-Methylacetoacetyl-CoA. Propanoyl-CoA + Acetyl-CoA <=> CoA + 2-Methylacetoacetyl-CoA (R00927, EC 2.3.1.16). Catalysed by acetyl-CoA acyltransferase: RE409_03485, RE409_25495.
* Malonyl-CoA <=> Dodecanoyl-[acyl-carrier protein]. Malonyl-CoA + Acetyl-CoA <=> Dodecanoyl-[acyl-carrier protein] (R11671). Catalysed by 3-oxoacyl-[acyl-carrier protein] reductase: RE409_07765, fabG (RE409_08590), RE409_09140, RE409_10770, RE409_12510, RE409_13995, RE409_14335, RE409_14585, RE409_16565, RE409_22685, RE409_24055; enoyl-[acyl-carrier protein] reductase I: fabI (RE409_06970); [acyl-carrier-protein] S-malonyltransferase: fabD.
* L-Aspartate <=> Oxaloacetate. L-Aspartate + 2-Oxoglutarate <=> Oxaloacetate + L-Glutamate (R00355, EC 2.6.1.1). Catalysed by aspartate aminotransferase: RE409_17780.
* Oxaloacetate <=> Phosphoenolpyruvate. ATP + Oxaloacetate <=> ADP + Phosphoenolpyruvate + CO2 (R00341, EC 4.1.1.49). Catalysed by phosphoenolpyruvate carboxykinase (ATP): pckA (RE409_24235).
* sn-Glycerol 1-phosphate <=> Heptaprenylglyceryl phosphate. sn-Glycerol 1-phosphate + all-trans-Heptaprenyl diphosphate <=> Heptaprenylglyceryl phosphate + Diphosphate (R12699, EC 2.5.1.-). Catalysed by heptaprenylglyceryl phosphate synthase: RE409_02075.
* Heptaprenylglycerol <=> Diacetylheptaprenylglycerol. Heptaprenylglycerol + 2 Acetyl-CoA <=> Diacetylheptaprenylglycerol + 2 CoA (R12701, EC 2.3.1.-). Catalysed by heptaprenylglycerol acetyltransferase: RE409_25970.
* Pyruvate <=> Phosphoenolpyruvate. ATP + Pyruvate <=> ADP + Phosphoenolpyruvate (R00200, EC 2.7.1.40). Catalysed by pyruvate kinase: pyk (RE409_20765).
* Pyruvate <=> Acetyl-CoA. Pyruvate + CoA + NAD+ <=> Acetyl-CoA + CO2 + NADH + H+ (R00209, EC 1.2.1.104). Catalysed by pyruvate dehydrogenase E1 component subunit alpha: pdhA (RE409_07930); pyruvate dehydrogenase E1 component subunit beta: RE409_07935; dihydrolipoyl dehydrogenase: lpdA; pyruvate dehydrogenase E2 component (dihydrolipoyllysine-residue acetyltransferase): RE409_05865, RE409_07940, RE409_13885.
* Pyruvate <=> Acetyl-CoA. 2 Reduced ferredoxin + Acetyl-CoA + CO2 + 2 H+ <=> 2 Oxidized ferredoxin + Pyruvate + CoA (R01196, EC 1.2.7.11). Catalysed by 2-oxoglutarate/2-oxoacid ferredoxin oxidoreductase subunit alpha: RE409_09195; 2-oxoglutarate/2-oxoacid ferredoxin oxidoreductase subunit beta: RE409_09200.
* 4-Coumarate <=> 4-Hydroxystyrene. 4-Coumarate <=> 4-Hydroxystyrene + CO2 (R02952, EC 4.1.1.102). Catalysed by flavin prenyltransferase: RE409_28245.
* L-Tyrosine <=> 3-(4-Hydroxyphenyl)pyruvate. L-Tyrosine + H2O + Oxygen <=> 3-(4-Hydroxyphenyl)pyruvate + Ammonia + Hydrogen peroxide (R00729, EC 1.4.3.2). Catalysed by L-amino-acid oxidase: RE409_30475.
* L-Tyrosine <=> 3-(4-Hydroxyphenyl)pyruvate. L-Tyrosine + 2-Oxoglutarate <=> 3-(4-Hydroxyphenyl)pyruvate + L-Glutamate (R00734, EC 2.6.1.1, 2.6.1.9). Catalysed by aspartate aminotransferase: RE409_17780; histidinol-phosphate aminotransferase: hisC.
* Dimethylallyl diphosphate <=> tRNA containing 6-isopentenyladenosine. Dimethylallyl diphosphate + tRNA adenine <=> Diphosphate + tRNA containing 6-isopentenyladenosine (R01122, EC 2.5.1.75). Catalysed by tRNA dimethylallyltransferase: miaA (RE409_09380).
* Dimethylallyl diphosphate <=> 1-Hydroxy-2-methyl-2-butenyl 4-diphosphate. Dimethylallyl diphosphate + 2 Oxidized ferredoxin + H2O <=> 1-Hydroxy-2-methyl-2-butenyl 4-diphosphate + 2 Reduced ferredoxin + 2 H+ (R08210, EC 1.17.7.4). Catalysed by 4-hydroxy-3-methylbut-2-en-1-yl diphosphate reductase: RE409_19045.
* Menaquinone <=> Menaquinol. Menaquinone + H+ + NADH <=> Menaquinol + NAD+ (R02964, EC 1.6.5.2). Catalysed by NAD(P)H dehydrogenase (quinone): RE409_23450; NAD(P)H dehydrogenase (quinone): RE409_03585.
* Phylloquinol <=> Phylloquinone. Phylloquinone + NADH + H+ <=> Phylloquinol + NAD+ (R03816, EC 1.6.5.2). Catalysed by NAD(P)H dehydrogenase (quinone): RE409_23450; NAD(P)H dehydrogenase (quinone): RE409_03585.
* Diacetyl <=> (S)-Acetoin. Diacetyl + NADH + H+ <=> (S)-Acetoin + NAD+ (R09078, EC 1.1.1.304). Catalysed by meso-butanediol dehydrogenase / (S,S)-butanediol dehydrogenase / diacetyl reductase: RE409_13875.
* L-Valine <=> 3-Methyl-2-oxobutanoic acid. L-Valine + H2O + NAD+ <=> 3-Methyl-2-oxobutanoic acid + Ammonia + NADH + H+ (R01434, EC 1.4.1.9). Catalysed by leucine dehydrogenase: bcd (RE409_18570).
* L-Isoleucine <=> (S)-3-Methyl-2-oxopentanoic acid. L-Isoleucine + NAD+ + H2O <=> (S)-3-Methyl-2-oxopentanoic acid + Ammonia + NADH + H+ (R02196, EC 1.4.1.9). Catalysed by leucine dehydrogenase: bcd.
* 2-Oxoglutarate <=> Succinyl-CoA. 2 Reduced ferredoxin + Succinyl-CoA + CO2 + 2 H+ <=> 2 Oxidized ferredoxin + 2-Oxoglutarate + CoA (R01197, EC 1.2.7.11, 1.2.7.3). Catalysed by 2-oxoglutarate/2-oxoacid ferredoxin oxidoreductase subunit alpha: RE409_09195; 2-oxoglutarate/2-oxoacid ferredoxin oxidoreductase subunit beta: RE409_09200.
* 2-Oxoglutarate <=> Succinyl-CoA. 2-Oxoglutarate + CoA + NAD+ <=> Succinyl-CoA + CO2 + NADH + H+ (R08549, EC 1.2.1.105). Catalysed by 2-oxoglutarate dehydrogenase E1 component: sucA (RE409_16440); dihydrolipoyl dehydrogenase: lpdA; 2-oxoglutarate dehydrogenase E2 component (dihydrolipoamide succinyltransferase): odhB (RE409_16435).
* L-Glutamate <=> 2-Oxoglutarate. 2 L-Glutamate + NADP+ <=> L-Glutamine + 2-Oxoglutarate + NADPH + H+ (R00114, EC 1.4.1.13). Catalysed by glutamate synthase (NADPH) large chain: RE409_03610, gltB (RE409_24155); glutamate synthase (NADPH) small chain: gltD (RE409_24150).
* L-Glutamate <=> L-Glutamyl 5-phosphate. ATP + L-Glutamate <=> ADP + L-Glutamyl 5-phosphate (R00239, EC 2.7.2.11). Catalysed by glutamate 5-kinase: proB (RE409_17550).
* L-Glutamate <=> N-Acetyl-L-glutamate. Acetyl-CoA + L-Glutamate <=> CoA + N-Acetyl-L-glutamate (R00259, EC 2.3.1.1). Catalysed by amino-acid N-acetyltransferase: RE409_11075; glutamate N-acetyltransferase / amino-acid N-acetyltransferase: argJ (RE409_06765).
* N-Acetyl-L-glutamate <=> N-Acetyl-L-glutamate 5-phosphate. ATP + N-Acetyl-L-glutamate <=> ADP + N-Acetyl-L-glutamate 5-phosphate (R02649, EC 2.7.2.8). Catalysed by acetylglutamate kinase: argB (RE409_06770).
* L-Glutamate + L-Aspartate 4-semialdehyde <=> 2-Oxoglutarate + L-2,4-Diaminobutanoate (R06977, EC 2.6.1.76). Catalysed by diaminobutyrate-2-oxoglutarate transaminase: RE409_27470.
* Links L-2,4-Diaminobutanoate and 1,3-Diaminopropane. L-2,4-Diaminobutanoate <=> 1,3-Diaminopropane + CO2 (R07650, EC 4.1.1.86). Catalysed by L-2,4-diaminobutyrate decarboxylase: RE409_27465.
* Uroporphyrinogen I <=> Coproporphyrinogen I. Uroporphyrinogen I <=> Coproporphyrinogen I + 4 CO2 (R04972, EC 4.1.1.37). Catalysed by uroporphyrinogen decarboxylase: hemE.
* Coproporphyrinogen III <=> Coproporphyrin III. Coproporphyrinogen III + 3 Oxygen <=> Coproporphyrin III + 3 Hydrogen peroxide (R04178, EC 1.3.3.15). Catalysed by protoporphyrinogen/coproporphyrinogen III oxidase: RE409_01225.
* Heme <=> Heme O. Heme + H2O + trans,trans-Farnesyl diphosphate <=> Heme O + Diphosphate (R07411, EC 2.5.1.141). Catalysed by heme o synthase: cyoE (RE409_08100).
* Heme O <=> Heme A. Heme O + H2O + 2 Acceptor <=> Heme A + 2 Reduced acceptor (R07412, EC 1.17.99.9). Catalysed by heme a synthase: RE409_08095.
* Heme <=> 5-Oxo-delta-bilirubin. Heme + 5 Reduced acceptor + 4 Oxygen <=> 5-Oxo-delta-bilirubin + Fe2+ + Formaldehyde + 5 Acceptor + 4 H2O (R10468, EC 1.14.99.48). Catalysed by heme oxygenase (staphylobilin-producing): RE409_27525.
* 3-Phospho-D-glycerate <=> 3-Phospho-D-glyceroyl phosphate. ATP + 3-Phospho-D-glycerate <=> ADP + 3-Phospho-D-glyceroyl phosphate (R01512, EC 2.7.2.3). Catalysed by phosphoglycerate kinase: RE409_25845.
* 3-Phospho-D-glycerate <=> 3-Phosphonooxypyruvate. 3-Phospho-D-glycerate + NAD+ <=> 3-Phosphonooxypyruvate + NADH + H+ (R01513, EC 1.1.1.95). Catalysed by D-3-phosphoglycerate dehydrogenase / 2-oxoglutarate reductase: RE409_11320, RE409_13990, RE409_16020, RE409_17530, serA (RE409_18130), RE409_22420, RE409_22660.
* L-Serine <=> Pyruvate. L-Serine <=> Pyruvate + Ammonia (R00220, EC 4.3.1.17, 4.3.1.19). Catalysed by L-serine dehydratase: sdaAB (RE409_08560), sdaAA (RE409_08565), sdaAA (RE409_14725), RE409_14730; threonine dehydratase: ilvA (RE409_16840).
* L-Serine <=> O-Phospho-L-serine. O-Phospho-L-serine + H2O <=> L-Serine + Orthophosphate (R00582, EC 3.1.3.3). Catalysed by phosphoserine phosphatase: RE409_27050; phosphoserine phosphatase: RE409_03885.
* O-Phospho-L-serine <=> 3-Phosphonooxypyruvate. O-Phospho-L-serine + 2-Oxoglutarate <=> 3-Phosphonooxypyruvate + L-Glutamate (R04173, EC 2.6.1.52). Catalysed by phosphoserine aminotransferase: serC (RE409_06450).
* L-Cystathionine <=> L-Cysteine. L-Cystathionine + H2O <=> L-Cysteine + Ammonia + 2-Oxobutanoate (R01001, EC 4.4.1.1). Catalysed by cystathionine gamma-lyase / homocysteine desulfhydrase: RE409_19370.
* L-Cystathionine <=> L-Homocysteine. L-Cystathionine + H2O <=> L-Homocysteine + Ammonia + Pyruvate (R01286, EC 4.4.1.13). Catalysed by cysteine-S-conjugate beta-lyase: metC (RE409_06105); cysteine-S-conjugate beta-lyase: RE409_15465, RE409_22945, RE409_25110.
* L-Homocysteine <=> L-Methionine. 5-Methyltetrahydrofolate + L-Homocysteine <=> Tetrahydrofolate + L-Methionine (R00946, EC 2.1.1.13). Catalysed by 5-methyltetrahydrofolate--homocysteine methyltransferase: metH (RE409_16455); methionine synthase / methylenetetrahydrofolate reductase (NADH): RE409_16460.
* 2-(2'-Methylthio)ethylmalic acid <=> 3-(2'-Methylthio)ethylmalic acid (R08620, EC 4.2.1.170). Catalysed by 3-isopropylmalate/(R)-2-methylmalate dehydratase large subunit: leuC, RE409_29295.
* 2-Oxo-5-methylthiopentanoic acid <=> Homomethionine. 2-Oxo-5-methylthiopentanoic acid + L-Amino acid <=> Homomethionine + 2-Oxo acid (R08622, EC 2.6.1.-). Catalysed by branched-chain amino acid aminotransferase: RE409_15640.
* L-Homocysteine <=> L-Methionine. 5-Methyltetrahydropteroyltri-L-glutamate + L-Homocysteine <=> Tetrahydropteroyltri-L-glutamate + L-Methionine (R04405, EC 2.1.1.14). Catalysed by 5-methyltetrahydropteroyltriglutamate--homocysteine methyltransferase: metE (RE409_03645).
* D-Glycerate <=> 2-Phospho-D-glycerate. D-Glycerate + ATP <=> 2-Phospho-D-glycerate + ADP (R08572, EC 2.7.1.165). Catalysed by glycerate 2-kinase: RE409_13680.
* 2-Phospho-D-glycerate <=> Phosphoenolpyruvate. 2-Phospho-D-glycerate <=> Phosphoenolpyruvate + H2O (R00658, EC 4.2.1.11). Catalysed by enolase 1/2/3: eno (RE409_25830).
* 2-Phospho-D-glycerate <=> 3-Phospho-D-glycerate (R01518, EC 5.4.2.11, 5.4.2.12). Catalysed by 2,3-bisphosphoglycerate-dependent phosphoglycerate mutase: RE409_22800; 2,3-bisphosphoglycerate-independent phosphoglycerate mutase: gpmI (RE409_25835).
* Ammonia <=> L-Glutamine. L-Glutamine + H2O <=> L-Glutamate + Ammonia (R00256, EC 3.5.1.2, 6.3.5.5). Catalysed by glutaminase: glsA (RE409_03810), RE409_05020; carbamoyl-phosphate synthase large subunit: RE409_06785, carB; carbamoyl-phosphate synthase small subunit: RE409_06780, RE409_08425; phosphoribosylformylglycinamidine synthase subunit PurQ / glutaminase: purQ (RE409_02015).
* L-Proline <=> (S)-1-Pyrroline-5-carboxylate. L-Proline + NAD+ <=> (S)-1-Pyrroline-5-carboxylate + NADH + H+ (R01248, EC 1.5.1.2). Catalysed by pyrroline-5-carboxylate reductase: proC (RE409_05185), proC (RE409_18425).
* L-Proline <=> (S)-1-Pyrroline-5-carboxylate. L-Proline + NADP+ <=> (S)-1-Pyrroline-5-carboxylate + NADPH + H+ (R01251, EC 1.5.1.2). Catalysed by pyrroline-5-carboxylate reductase: proC.
* L-Proline <=> (S)-1-Pyrroline-5-carboxylate. L-Proline + Quinone <=> (S)-1-Pyrroline-5-carboxylate + Hydroquinone (R01253, EC 1.5.5.2). Catalysed by proline dehydrogenase: RE409_24570, RE409_25510.
* ATP + Glycerol <=> ADP + sn-Glycerol 3-phosphate (R00847, EC 2.7.1.30). Catalysed by glycerol kinase: glpK (RE409_06065), glpK (RE409_24625).
* Links D-Glyceraldehyde and D-Glycerate. D-Glyceraldehyde + NAD+ + H2O <=> D-Glycerate + NADH + H+ (R01752, EC 1.2.1.3). Catalysed by aldehyde dehydrogenase (NAD+): RE409_05525, RE409_07345, RE409_15890.
* Links Triacylglycerol and 1,2-Diacyl-sn-glycerol. Triacylglycerol + H2O <=> 1,2-Diacyl-sn-glycerol + Fatty acid (R02250, EC 3.1.1.3). Catalysed by triacylglycerol lipase: RE409_25780.
* CDP-diacylglycerol <=> Phosphatidylserine. CDP-diacylglycerol + L-Serine <=> CMP + Phosphatidylserine (R01800, EC 2.7.8.8). Catalysed by CDP-diacylglycerol---serine O-phosphatidyltransferase: pssA (RE409_19340).
* Phosphatidylserine <=> Phosphatidylethanolamine. Phosphatidylserine <=> Phosphatidylethanolamine + CO2 (R02055, EC 4.1.1.65). Catalysed by phosphatidylserine decarboxylase: RE409_19335.
* Phosphatidate <=> CDP-diacylglycerol. CTP + Phosphatidate <=> Diphosphate + CDP-diacylglycerol (R01799, EC 2.7.7.41). Catalysed by phosphatidate cytidylyltransferase: RE409_08960.
* Phosphatidate <=> 1-Acyl-sn-glycerol 3-phosphate. Phosphatidate + CoA <=> 1-Acyl-sn-glycerol 3-phosphate + Acyl-CoA (R02241, EC 2.3.1.51). Catalysed by 1-acyl-sn-glycerol-3-phosphate acyltransferase: RE409_18030.
* 1,2-Diacyl-sn-glycerol <=> Phosphatidate. ATP + 1,2-Diacyl-sn-glycerol <=> ADP + Phosphatidate (R02240, EC 2.7.1.107). Catalysed by diacylglycerol kinase (ATP): RE409_02135.
* Phosphatidylethanolamine <=> Phosphatidyl-N-methylethanolamine. S-Adenosyl-L-methionine + Phosphatidylethanolamine <=> S-Adenosyl-L-homocysteine + Phosphatidyl-N-methylethanolamine (R02056, EC 2.1.1.17). Catalysed by phosphatidylethanolamine/phosphatidyl-N-methylethanolamine N-methyltransferase: RE409_30515.
* Phosphatidyl-N-methylethanolamine <=> Phosphatidyl-N-dimethylethanolamine. S-Adenosyl-L-methionine + Phosphatidyl-N-methylethanolamine <=> S-Adenosyl-L-homocysteine + Phosphatidyl-N-dimethylethanolamine (R03424, EC 2.1.1.71). Catalysed by phosphatidylethanolamine/phosphatidyl-N-methylethanolamine N-methyltransferase: RE409_30515.
* Phosphatidyl-N-dimethylethanolamine <=> Phosphatidylcholine. S-Adenosyl-L-methionine + Phosphatidyl-N-dimethylethanolamine <=> S-Adenosyl-L-homocysteine + Phosphatidylcholine (R01320, EC 2.1.1.71). Catalysed by phosphatidylethanolamine/phosphatidyl-N-methylethanolamine N-methyltransferase: RE409_30515.
* ADP <=> ATP. ATP + NDP <=> ADP + Nucleoside triphosphate (R00331, EC 2.7.4.6). Catalysed by nucleoside-diphosphate kinase: ndk (RE409_17935).
* L-Ornithine <=> L-Glutamate 5-semialdehyde. L-Ornithine + 2-Oxoglutarate <=> L-Glutamate 5-semialdehyde + L-Glutamate (R00667, EC 2.6.1.13). Catalysed by ornithine--oxo-acid transaminase: RE409_21825.

Name of this pathway: Biosynthesis of secondary metabolites - Peribacillus sp. R9-11
KEGG pathway peri01110
